00780 - Biotin metabolism in Parageobacillus thermoglucosidasius
Subsystem of Parageobacillus thermoglucosidasius NCIMB 11955 genome-scale model (HaijiaoShi/BIM), a genome-scale metabolic model of Parageobacillus thermoglucosidasius. It holds 20 reactions and 10 genes.

reaction | equation | compartment | EC | gene rule | PMID
butyryl-[acyl-carrier protein]:malonyl-[acyl-carrier-protein] C-acyltransferase (decarboxylating) | Butyryl-[acp] + Malonyl-[acyl-carrier + H+ => 3-Oxohexanoyl-[acp] + Acyl-carrier + CO2 | cytosol | 2.3.1.41, 2.3.1.85, 2.3.1.86, 2.3.1.179, 2.3.1.- | G_RTMO12345 [RTMO12345] | -
Pimelate-Coa:ACP transferase | Acyl-carrier + Pimeloyl-CoA <=> CoA + 4 H+ + Pimeloyl-[acyl-carrier protein] | cytosol | - | G_RTMO06170 [RTMO06170] | -
hexanoyl-[acyl-carrier protein]:malonyl-[acyl-carrier-protein] C-acyltransferase (decarboxylating) | Hexanoyl-ACP (n-C6:0ACP) + Malonyl-[acyl-carrier + H+ => 3-Oxooctanoyl-[acp] + Acyl-carrier + CO2 | cytosol | 2.3.1.41, 2.3.1.85, 2.3.1.86, 2.3.1.179, 2.3.1.- | G_RTMO12345 [RTMO12345] | -
Octanoyl-[acyl-carrier protein]:malonyl-[acyl-carrier-protein] C-acyltransferase (decarboxylating) | Octanoyl-[acp] + Malonyl-[acyl-carrier + H+ => 3-Oxodecanoyl-[acp] + Acyl-carrier + CO2 | cytosol | 2.3.1.41, 2.3.1.85, 2.3.1.86, 2.3.1.179, 2.3.1.- | G_RTMO12345 [RTMO12345] | -
Decanoyl-[acyl-carrier protein]:malonyl-[acyl-carrier-protein] C-acyltransferase (decarboxylating) | Decanoyl-[acp] + Malonyl-[acyl-carrier + H+ => 3-Oxododecanoyl-[acp] + Acyl-carrier + CO2 | cytosol | 2.3.1.41, 2.3.1.85, 2.3.1.86, 2.3.1.179, 2.3.1.- | G_RTMO12345 [RTMO12345] | -
dodecanoyl-[acyl-carrier-protein]:malonyl-[acyl-carrier-protein] C-acyltransferase (decarboxylating) | Dodecanoyl-[acyl-carrier + Malonyl-[acyl-carrier + H+ => Acyl-carrier + 5-Hydroxy-2,4-dioxopentanoate + CO2 | cytosol | 2.3.1.41, 2.3.1.85, 2.3.1.86, 2.3.1.179, 2.3.1.- | G_RTMO12345 [RTMO12345] | -
Tetradecanoyl-[acyl-carrier protein]:malonyl-[acyl-carrier-protein] C-acyltransferase (decarboxylating) | Tetradecanoyl-[acp] + Malonyl-[acyl-carrier + H+ => 3-Oxohexadecanoyl-[acp] + Acyl-carrier + CO2 | cytosol | 2.3.1.41, 2.3.1.85, 2.3.1.86, 2.3.1.179, 2.3.1.- | G_RTMO12345 [RTMO12345] | -
3-oxoacyl-[acyl-carrier-protein] reductase (n-C4:0) | Acetoacetyl-[acp] + NADPH + H+ => NADP+ + (3R)-3-Hydroxybutanoyl-[acyl-carrier | cytosol | 1.1.1.100 | G_RTMO06146 [RTMO06146] | -
Enoyl-[acyl-carrier-protein] reductase (NADPH) (n-C16:0) | trans-Hexadec-2-enoyl-[acp] + NADPH + H+ => Hexadecanoyl-[acp] + NADP+ | cytosol | 1.3.1.10 | G_RTMO12345 [RTMO12345] | -
beta-ketoacyl-[acyl-carrier-protein] synthase I | Hexadecanoyl-[acp] + Malonyl-[acyl-carrier + H+ => 3-Oxostearoyl-[acp] + Acyl-carrier + CO2 | cytosol | 2.3.1.41, 2.3.1.179, 2.3.1.199, 2.3.1.- | G_RTMO12345 [RTMO12345] | -
L-xylulose reductase | 3-Oxostearoyl-[acp] + NADPH + H+ <=> 3-Hydroxyoctadecanoyl-[acp] + NADP+ | cytosol | 1.1.1.100, 2.3.1.- | G_RTMO12345 [RTMO12345] | -
pimeloyl-[acyl-carrier protein] synthase | Hexadecanoyl-[acp] + 2 flavin + 3 Oxygen => 3 H2O + 2 FMN + Pimeloyl-[acyl-carrier protein] + Nonanal | cytosol | 1.14.14.46 | G_RTMO06171 [RTMO06171] | -
Enoyl-[acyl-carrier-protein] reductase (NADPH) (n-C18:0) | (2E)-Octadecenoyl-[acp] + NADPH + H+ => Octadecanoyl-[acyl-carrier protein] + NADP+ | cytosol | 1.3.1.10 | G_RTMO12345 [RTMO12345] | -
8-amino-7-oxononanoate synthase | L-Alanine + Pimeloyl-CoA => CoA + CO2 + 4 H+ + 8-Amino-7-oxononanoate | cytosol | 2.3.1.47 | G_RTMO06169 [RTMO06169] | -
Adenosylmethionine-8-amino-7-oxononanoate transaminase | S-Adenosyl-L-methionine + 8-Amino-7-oxononanoate => 7,8-Diaminononanoate + S-Adenosyl-4-methylthio-2-oxobutanoate | cytosol | 2.6.1.62 | bioD [RTMO06167] | -
Dethiobiotin synthase | CO2 + ATP + 7,8-Diaminononanoate => 3 H+ + ADP + Orthophosphate + Dethiobiotin | cytosol | 6.3.3.3 | bioD [RTMO06166] | -
biotin synthase | S-Adenosyl-L-methionine + Dethiobiotin + [2Fe-2S] iron-sulfur cluster => 5'-Deoxyadenosine + L-Methionine + H+ + Biotin + [2Fe-2S] desulfurated iron-sulfur cluster | cytosol | 2.8.1.6 | bioB [RTMO06164] | -
[2Fe-2S] regeneration | [Enzyme]-S-sulfanylcysteine + [2Fe-2S] desulfurated iron-sulfur cluster => [Enzyme]-cysteine + [2Fe-2S] iron-sulfur cluster | cytosol | - | G_RTMO06165 [RTMO06165] | -
biotin:CoA ligase (AMP-forming); biotin:apo-[carboxylase] ligase (AMP-forming); ATP:biotin adenylyltransferase | ATP + H+ + Biotin => Pyrophosphate + Biotinyl-5-AMP | cytosol | 6.2.1.11, 6.3.4.9, 6.3.4.10, 6.3.4.11, 6.3.4.15 | G_RTMO05975 [RTMO05975] | -
Biotinyl-5’-AMP:apo-[carboxylase] ligase (AMP-forming) | H2O + Biotinyl-5-AMP <=> AMP + 2 H+ + Biotin | cytosol | 6.3.4.9, 6.3.4.10, 6.3.4.11, 6.3.4.15 | G_RTMO05976 [RTMO05976] | -

Genes: G_RTMO12345, G_RTMO05975, G_RTMO05976, G_RTMO06146, bioB, G_RTMO06165, bioD, G_RTMO06169, G_RTMO06170, G_RTMO06171